Model Exported from COBRA Toolbox (emilpaulitz/PCM): MetaCyc:adenosine ribonucleotides de novo biosynthesis
Organism: an organism or community that the file does not name
3 reactions and 4 genes.

reaction | equation | compartment | EC | gene rule | PMID
IMPAL_h: IMP_L-Aspartate ligase | Guanosine triphosphate + Aspartate + Inosine 5-Monophosphate -> Orthophosphate + Guanosine diphosphate + 2 H+, proton + adenylo-succinate | chloroplast | 6.3.4.4 | ATAre_6_3G52570 | -
R01083: N6-(1,2-dicarboxyethyl)AMP AMP-lyase (fumarate-forming) | adenylo-succinate -> Adenosine 5-monophosphate + Fumarate | chloroplast | 4.3.2.2 | ATAre_6_1G41180 or ATAre_6_4G25870 | -
R00127: ATP:AMP phosphotransferase | Adenosine 5-triphosphate + Adenosine 5-monophosphate <-> 2 Adenosine 5-diphosphate | chloroplast | 2.7.4.3 | ATAre_6_5G35360 | -